Alanine and Aspartate Metabolism in an organism or community that the file does not name
Subsystem of draft (petemeng/metagenomics-best-practices), a genome-scale metabolic model of an organism or community that the file does not name. It holds 5 reactions and 6 genes.
The model file names no subsystems; reactions are grouped by the subsystem or pathway that their identifiers have in BiGG, VMH, KEGG or MetaCyc, so a group may be only a fragment of its pathway.

1. Alanine racemase (ALAR), EC 5.1.1.1
   L-Alanine <=> D-Alanine  (cytosol)
   Genes: TRUNC_100__k141_29181_4 or TRUNC_100__k141_50134_106
   Rhea 20249, 20250; KEGG R00401; MetaNetX MNXR95693

2. L-alanine transaminase (ALATA_L), EC 2.6.1.2
   2-Oxoglutarate + L-Alanine <=> L-Glutamate + Pyruvate  (cytosol)
   Genes: TRUNC_100__k141_3299_23
   Rhea 19453, 19454; KEGG R00258; MetaNetX MNXR95698

3. Aspartate transaminase (ASPTA), EC 2.6.1.1
   2-Oxoglutarate + L-Aspartate <=> L-Glutamate + Oxaloacetate  (cytosol)
   Genes: TRUNC_100__k141_49171_5
   Rhea 21824, 21825; KEGG R00355; MetaNetX MNXR96079

4. Asparagine synthase (glutamine-hydrolysing) (ASNS1), EC 6.3.5.4
   L-Aspartate + ATP + L-Glutamine + H2O => AMP + L-Asparagine + L-Glutamate + H+ + Diphosphate  (cytosol)
   Genes: TRUNC_100__k141_13458_6
   Rhea 12228, 12229; KEGG R00578; MetaNetX MNXR96059

5. L-aspartate oxidase (ASPO1), EC 1.4.3.16, 1.4.3.2
   L-Aspartate + H2O + O2 => Hydrogen peroxide + Ammonium + Oxaloacetate  (cytosol)
   Genes: TRUNC_100__k141_29874_34
   Rhea 19025, 19026; KEGG R00357; MetaNetX MNXR96088